A KEGG organism pathway
Organism: Pseudomonas mandelii (Prokaryotes > Bacteria > other Gammaproteobacteria > Pseudomonas)
Derived from the reference map by orthology, which does not show that the pathway is active here.

Reaction sequence 1
1) Pyruvate => (S)-2-Acetolactate. (S)-2-Acetolactate + CO2 <=> 2 Pyruvate (R00226, EC 2.2.1.6). Catalysed by acetolactate synthase I/II/III large subunit: OU5_4400, OU5_4818; acetolactate synthase I/III small subunit: OU5_4401.
2) (S)-2-Acetolactate <=> 3-Hydroxy-3-methyl-2-oxobutanoic acid (R05071, EC 1.1.1.86). Catalysed by ketol-acid reductoisomerase: OU5_4402.
3) 3-Hydroxy-3-methyl-2-oxobutanoic acid => (R)-2,3-Dihydroxy-3-methylbutanoate. (R)-2,3-Dihydroxy-3-methylbutanoate + NADP+ <=> 3-Hydroxy-3-methyl-2-oxobutanoic acid + NADPH + H+ (R04440, EC 1.1.1.86). Catalysed by ketol-acid reductoisomerase: OU5_4402.
  Alternative to steps 2-3: (S)-2-Acetolactate => (R)-2,3-Dihydroxy-3-methylbutanoate. (R)-2,3-Dihydroxy-3-methylbutanoate + NADP+ <=> (S)-2-Acetolactate + NADPH + H+ (R04439, EC 1.1.1.86). Catalysed by ketol-acid reductoisomerase: OU5_4402.
4) (R)-2,3-Dihydroxy-3-methylbutanoate => 3-Methyl-2-oxobutanoic acid. (R)-2,3-Dihydroxy-3-methylbutanoate <=> 3-Methyl-2-oxobutanoic acid + H2O (R04441, EC 4.2.1.9). Catalysed by dihydroxy-acid dehydratase: ilvD (OU5_3808), ilvD2 (OU5_5987).
5) 3-Methyl-2-oxobutanoic acid <=> L-Valine. L-Valine + 2-Oxoglutarate <=> 3-Methyl-2-oxobutanoic acid + L-Glutamate (R01214, EC 2.6.1.42). Catalysed by branched-chain amino acid aminotransferase: OU5_6087.
6) New starting compound: 2-Oxobutanoate => (S)-2-Aceto-2-hydroxybutanoate. Pyruvate + 2-Oxobutanoate <=> (S)-2-Aceto-2-hydroxybutanoate + CO2 (R08648, EC 2.2.1.6). Catalysed by acetolactate synthase I/II/III large subunit: OU5_4400, OU5_4818; acetolactate synthase I/III small subunit: OU5_4401.
7) (S)-2-Aceto-2-hydroxybutanoate <=> (R)-3-Hydroxy-3-methyl-2-oxopentanoate (R05069, EC 1.1.1.86). Catalysed by ketol-acid reductoisomerase: OU5_4402.
8) (R)-3-Hydroxy-3-methyl-2-oxopentanoate => (R)-2,3-Dihydroxy-3-methylpentanoate. (R)-2,3-Dihydroxy-3-methylpentanoate + NADP+ <=> (R)-3-Hydroxy-3-methyl-2-oxopentanoate + NADPH + H+ (R05068, EC 1.1.1.86). Catalysed by ketol-acid reductoisomerase: OU5_4402.
9) (R)-2,3-Dihydroxy-3-methylpentanoate => (S)-3-Methyl-2-oxopentanoic acid. (R)-2,3-Dihydroxy-3-methylpentanoate <=> (S)-3-Methyl-2-oxopentanoic acid + H2O (R05070, EC 4.2.1.9). Catalysed by dihydroxy-acid dehydratase: ilvD, ilvD2.
10) (S)-3-Methyl-2-oxopentanoic acid <=> L-Isoleucine. L-Isoleucine + 2-Oxoglutarate <=> (S)-3-Methyl-2-oxopentanoic acid + L-Glutamate (R02199, EC 2.6.1.42). Catalysed by branched-chain amino acid aminotransferase: OU5_6087.

Reaction sequence 2
1) L-Aspartate => 4-Phospho-L-aspartate. ATP + L-Aspartate <=> ADP + 4-Phospho-L-aspartate (R00480, EC 2.7.2.4). Catalysed by aspartate kinase: OU5_5011.
2) 4-Phospho-L-aspartate => L-Aspartate 4-semialdehyde. L-Aspartate 4-semialdehyde + Orthophosphate + NADP+ <=> 4-Phospho-L-aspartate + NADPH + H+ (R02291, EC 1.2.1.11). Catalysed by aspartate-semialdehyde dehydrogenase: OU5_5628.
3) L-Aspartate 4-semialdehyde => (2S,4S)-4-Hydroxy-2,3,4,5-tetrahydrodipicolinate. L-Aspartate 4-semialdehyde + Pyruvate <=> (2S,4S)-4-Hydroxy-2,3,4,5-tetrahydrodipicolinate + H2O (R10147, EC 4.3.3.7). Catalysed by 4-hydroxy-tetrahydrodipicolinate synthase: dapA (OU5_2005), OU5_2111.
4) (2S,4S)-4-Hydroxy-2,3,4,5-tetrahydrodipicolinate => 2,3,4,5-Tetrahydrodipicolinate. 2,3,4,5-Tetrahydrodipicolinate + NAD+ + H2O <=> (2S,4S)-4-Hydroxy-2,3,4,5-tetrahydrodipicolinate + NADH + H+ (R04198, EC 1.17.1.8). Catalysed by 4-hydroxy-tetrahydrodipicolinate reductase: dapB (OU5_2645). Alternatively: 2,3,4,5-Tetrahydrodipicolinate + NADP+ + H2O <=> (2S,4S)-4-Hydroxy-2,3,4,5-tetrahydrodipicolinate + NADPH + H+ (R04199, EC 1.17.1.8). Catalysed by 4-hydroxy-tetrahydrodipicolinate reductase: dapB.
5) 2,3,4,5-Tetrahydrodipicolinate => N-Succinyl-2-L-amino-6-oxoheptanedioate. Succinyl-CoA + 2,3,4,5-Tetrahydrodipicolinate + H2O <=> CoA + N-Succinyl-2-L-amino-6-oxoheptanedioate (R04365, EC 2.3.1.117). Catalysed by 2,3,4,5-tetrahydropyridine-2,6-dicarboxylate N-succinyltransferase: OU5_2306.
6) N-Succinyl-2-L-amino-6-oxoheptanedioate => N-Succinyl-LL-2,6-diaminoheptanedioate. N-Succinyl-LL-2,6-diaminoheptanedioate + 2-Oxoglutarate <=> N-Succinyl-2-L-amino-6-oxoheptanedioate + L-Glutamate (R04475, EC 2.6.1.17). Catalysed by acetylornithine/N-succinyldiaminopimelate aminotransferase: pgpA (OU5_4011), OU5_4577; N-succinyldiaminopimelate aminotransferase: OU5_2302.
7) N-Succinyl-LL-2,6-diaminoheptanedioate => LL-2,6-Diaminoheptanedioate. N-Succinyl-LL-2,6-diaminoheptanedioate + H2O <=> Succinate + LL-2,6-Diaminoheptanedioate (R02734, EC 3.5.1.18). Catalysed by succinyl-diaminopimelate desuccinylase: dapE (OU5_2311).
8) LL-2,6-Diaminoheptanedioate <=> meso-2,6-Diaminoheptanedioate (R02735, EC 5.1.1.7). Catalysed by diaminopimelate epimerase: OU5_1365, dapF (OU5_3667).
9) meso-2,6-Diaminoheptanedioate => L-Lysine. meso-2,6-Diaminoheptanedioate <=> L-Lysine + CO2 (R00451, EC 4.1.1.20). Catalysed by diaminopimelate decarboxylase: lysA (OU5_3668).

Reaction sequence 3
1) Phosphoenolpyruvate + D-Erythrose 4-phosphate => 2-Dehydro-3-deoxy-D-arabino-heptonate 7-phosphate. Phosphoenolpyruvate + D-Erythrose 4-phosphate + H2O <=> 2-Dehydro-3-deoxy-D-arabino-heptonate 7-phosphate + Orthophosphate (R01826, EC 2.5.1.54). Catalysed by 3-deoxy-7-phosphoheptulonate synthase: aroF (OU5_0119), OU5_1542, OU5_1561.
2) 2-Dehydro-3-deoxy-D-arabino-heptonate 7-phosphate => 3-Dehydroquinate. 2-Dehydro-3-deoxy-D-arabino-heptonate 7-phosphate <=> 3-Dehydroquinate + Orthophosphate (R03083, EC 4.2.3.4). Catalysed by 3-dehydroquinate synthase: aroB (OU5_3051).
3) 3-Dehydroquinate => 3-Dehydroshikimate. 3-Dehydroquinate <=> 3-Dehydroshikimate + H2O (R03084, EC 4.2.1.10). Catalysed by 3-dehydroquinate dehydratase II: OU5_2832, OU5_4278.
4) 3-Dehydroshikimate => Shikimate. Shikimate + NADP+ <=> 3-Dehydroshikimate + NADPH + H+ (R02413, EC 1.1.1.25). Catalysed by shikimate dehydrogenase: OU5_3425.
5) Shikimate => Shikimate 3-phosphate. ATP + Shikimate <=> ADP + Shikimate 3-phosphate (R02412, EC 2.7.1.71). Catalysed by shikimate kinase: aroK (OU5_3052).
6) Shikimate 3-phosphate => 5-O-(1-Carboxyvinyl)-3-phosphoshikimate. Phosphoenolpyruvate + Shikimate 3-phosphate <=> Orthophosphate + 5-O-(1-Carboxyvinyl)-3-phosphoshikimate (R03460, EC 2.5.1.19). Catalysed by cyclohexadieny/prephenate dehydrogenase / 3-phosphoshikimate 1-carboxyvinyltransferase: OU5_1716.
7) 5-O-(1-Carboxyvinyl)-3-phosphoshikimate => Chorismate. 5-O-(1-Carboxyvinyl)-3-phosphoshikimate <=> Chorismate + Orthophosphate (R01714, EC 4.2.3.5). Catalysed by chorismate synthase: aroC (OU5_5341).

Reaction sequence 4 (genes listed for only part of it)
1) 5-Phospho-alpha-D-ribose 1-diphosphate => 1-(5-Phospho-D-ribosyl)-ATP. 1-(5-Phospho-D-ribosyl)-ATP + Diphosphate <=> ATP + 5-Phospho-alpha-D-ribose 1-diphosphate (R01071, EC 2.4.2.17). Catalysed by ATP phosphoribosyltransferase: hisG (OU5_2535); ATP phosphoribosyltransferase regulatory subunit: hisZ (OU5_2929).
2) 1-(5-Phospho-D-ribosyl)-ATP => Phosphoribosyl-AMP. 1-(5-Phospho-D-ribosyl)-ATP + H2O <=> Phosphoribosyl-AMP + Diphosphate (R04035, EC 3.6.1.31). Catalysed by phosphoribosyl-ATP pyrophosphohydrolase: hisE (OU5_3081).
3) Phosphoribosyl-AMP => 5-(5-Phospho-D-ribosylaminoformimino)-1-(5-phosphoribosyl)-imidazole-4-carboxamide. Phosphoribosyl-AMP + H2O <=> 5-(5-Phospho-D-ribosylaminoformimino)-1-(5-phosphoribosyl)-imidazole-4-carboxamide (R04037, EC 3.5.4.19). Catalysed by phosphoribosyl-AMP cyclohydrolase: hisI (OU5_3080).
4) 5-(5-Phospho-D-ribosylaminoformimino)-1-(5-phosphoribosyl)-imidazole-4-carboxamide <=> N-(5'-Phospho-D-1'-ribulosylformimino)-5-amino-1-(5''-phospho-D-ribosyl)-4-imidazolecarboxamide (R04640, EC 5.3.1.16). Catalysed by phosphoribosylformimino-5-aminoimidazole carboxamide ribotide isomerase: hisA (OU5_3136).
5) N-(5'-Phospho-D-1'-ribulosylformimino)-5-amino-1-(5''-phospho-D-ribosyl)-4-imidazolecarboxamide => D-erythro-1-(Imidazol-4-yl)glycerol 3-phosphate. N-(5'-Phospho-D-1'-ribulosylformimino)-5-amino-1-(5''-phospho-D-ribosyl)-4-imidazolecarboxamide + L-Glutamine <=> D-erythro-1-(Imidazol-4-yl)glycerol 3-phosphate + 1-(5'-Phosphoribosyl)-5-amino-4-imidazolecarboxamide + L-Glutamate (R04558, EC 4.3.2.10). Catalysed by imidazole glycerol-phosphate synthase subunit HisF: hisF (OU5_3135); imidazole glycerol-phosphate synthase subunit HisH: hisH (OU5_3138).
6) D-erythro-1-(Imidazol-4-yl)glycerol 3-phosphate => 3-(Imidazol-4-yl)-2-oxopropyl phosphate. D-erythro-1-(Imidazol-4-yl)glycerol 3-phosphate <=> 3-(Imidazol-4-yl)-2-oxopropyl phosphate + H2O (R03457, EC 4.2.1.19). Catalysed by imidazoleglycerol-phosphate dehydratase: hisB (OU5_3139).
7) 3-(Imidazol-4-yl)-2-oxopropyl phosphate => L-Histidinol phosphate. L-Histidinol phosphate + 2-Oxoglutarate <=> 3-(Imidazol-4-yl)-2-oxopropyl phosphate + L-Glutamate (R03243, EC 2.6.1.9). Catalysed by histidinol-phosphate aminotransferase: hisC2 (OU5_1717), hisC1 (OU5_2533).
8) L-Histidinol phosphate => L-Histidinol. Reaction R03013. No gene is listed for this step.
9) L-Histidinol => L-Histidinal. L-Histidinol + NAD+ <=> L-Histidinal + NADH + H+ (R03012, EC 1.1.1.23). Catalysed by histidinol dehydrogenase: hisD (OU5_2534).
10) L-Histidinal => L-Histidine. L-Histidinal + H2O + NAD+ <=> L-Histidine + NADH + H+ (R01163, EC 1.1.1.23). Catalysed by histidinol dehydrogenase: hisD.

Reaction sequence 5
1) Chorismate => Anthranilate. Chorismate + Ammonia <=> Anthranilate + Pyruvate + H2O (R00985, EC 4.1.3.27). Catalysed by anthranilate synthase component I: trpE (OU5_4058); anthranilate synthase component II: OU5_4060. Alternatively: Chorismate + L-Glutamine <=> Anthranilate + Pyruvate + L-Glutamate (R00986, EC 4.1.3.27). Catalysed by anthranilate synthase component I: trpE; anthranilate synthase component II: OU5_4060.
2) Anthranilate => N-(5-Phospho-D-ribosyl)anthranilate. N-(5-Phospho-D-ribosyl)anthranilate + Diphosphate <=> Anthranilate + 5-Phospho-alpha-D-ribose 1-diphosphate (R01073, EC 2.4.2.18). Catalysed by anthranilate phosphoribosyltransferase: trpD (OU5_4061).
3) N-(5-Phospho-D-ribosyl)anthranilate <=> 1-(2-Carboxyphenylamino)-1-deoxy-D-ribulose 5-phosphate (R03509, EC 5.3.1.24). Catalysed by phosphoribosylanthranilate isomerase: trpF (OU5_5632).
4) 1-(2-Carboxyphenylamino)-1-deoxy-D-ribulose 5-phosphate => Indoleglycerol phosphate. 1-(2-Carboxyphenylamino)-1-deoxy-D-ribulose 5-phosphate <=> Indoleglycerol phosphate + CO2 + H2O (R03508, EC 4.1.1.48). Catalysed by indole-3-glycerol phosphate synthase: trpC (OU5_4062).
5) Indoleglycerol phosphate => L-Tryptophan. L-Serine + Indoleglycerol phosphate <=> L-Tryptophan + D-Glyceraldehyde 3-phosphate + H2O (R02722, EC 4.2.1.20). Catalysed by tryptophan synthase alpha chain: trpA (OU5_3343); tryptophan synthase beta chain: trpB (OU5_3344).

Reaction sequence 6
1) L-Glutamate => N-Acetyl-L-glutamate. Acetyl-CoA + L-Glutamate <=> CoA + N-Acetyl-L-glutamate (R00259, EC 2.3.1.1). Catalysed by glutamate N-acetyltransferase / amino-acid N-acetyltransferase: argJ (OU5_4857); amino-acid N-acetyltransferase: OU5_3748.
2) N-Acetyl-L-glutamate => N-Acetyl-L-glutamate 5-phosphate. ATP + N-Acetyl-L-glutamate <=> ADP + N-Acetyl-L-glutamate 5-phosphate (R02649, EC 2.7.2.8). Catalysed by acetylglutamate kinase: argB (OU5_3609).
3) N-Acetyl-L-glutamate 5-phosphate => N-Acetyl-L-glutamate 5-semialdehyde. N-Acetyl-L-glutamate 5-semialdehyde + Orthophosphate + NADP+ <=> N-Acetyl-L-glutamate 5-phosphate + NADPH + H+ (R03443, EC 1.2.1.38). Catalysed by N-acetyl-gamma-glutamyl-phosphate reductase: OU5_4074.
4) N-Acetyl-L-glutamate 5-semialdehyde => N-Acetylornithine. N-Acetylornithine + 2-Oxoglutarate <=> N-Acetyl-L-glutamate 5-semialdehyde + L-Glutamate (R02283, EC 2.6.1.11). Catalysed by acetylornithine/N-succinyldiaminopimelate aminotransferase: pgpA, OU5_4577.
5) N-Acetylornithine => L-Ornithine. N-Acetylornithine + H2O <=> Acetate + L-Ornithine (R00669, EC 3.5.1.16). Catalysed by acetylornithine deacetylase: OU5_0844, argE (OU5_3746). Alternatively: N-Acetylornithine + L-Glutamate <=> L-Ornithine + N-Acetyl-L-glutamate (R02282, EC 2.3.1.35). Catalysed by glutamate N-acetyltransferase / amino-acid N-acetyltransferase: argJ.

Reaction sequence 7
1) Glycerone phosphate <=> D-Glyceraldehyde 3-phosphate. D-Glyceraldehyde 3-phosphate <=> Glycerone phosphate (R01015, EC 5.3.1.1). Catalysed by triosephosphate isomerase (TIM): tpiA (OU5_2635).
2) D-Glyceraldehyde 3-phosphate <=> 3-Phospho-D-glyceroyl phosphate. D-Glyceraldehyde 3-phosphate + Orthophosphate + NAD+ <=> 3-Phospho-D-glyceroyl phosphate + NADH + H+ (R01061, EC 1.2.1.12). Catalysed by glyceraldehyde 3-phosphate dehydrogenase (phosphorylating): OU5_4904, gap (OU5_5487).
3) 3-Phospho-D-glyceroyl phosphate <=> 3-Phospho-D-glycerate. ATP + 3-Phospho-D-glycerate <=> ADP + 3-Phospho-D-glyceroyl phosphate (R01512, EC 2.7.2.3). Catalysed by phosphoglycerate kinase: pgk (OU5_3913).
4) 3-Phospho-D-glycerate <=> 2-Phospho-D-glycerate. 2-Phospho-D-glycerate <=> 3-Phospho-D-glycerate (R01518, EC 5.4.2.12). Catalysed by 2,3-bisphosphoglycerate-independent phosphoglycerate mutase: gpmI (OU5_3130).
5) 2-Phospho-D-glycerate <=> Phosphoenolpyruvate. 2-Phospho-D-glycerate <=> Phosphoenolpyruvate + H2O (R00658, EC 4.2.1.11). Catalysed by enolase 1/2/3: eno (OU5_2277).
6) Phosphoenolpyruvate => Pyruvate. ATP + Pyruvate <=> ADP + Phosphoenolpyruvate (R00200, EC 2.7.1.40). Catalysed by pyruvate kinase: pyk (OU5_4836), OU5_5207.

Reaction sequence 8
1) L-Aspartate => 4-Phospho-L-aspartate. Reaction R00480 (OU5_5011), as in step 1 of reaction sequence 2.
2) 4-Phospho-L-aspartate => L-Aspartate 4-semialdehyde. Reaction R02291 (OU5_5628), as in step 2 of reaction sequence 2.
3) L-Aspartate 4-semialdehyde => L-Homoserine. L-Homoserine + NAD+ <=> L-Aspartate 4-semialdehyde + NADH + H+ (R01773, EC 1.1.1.3). Catalysed by homoserine dehydrogenase: OU5_2374. Alternatively: L-Homoserine + NADP+ <=> L-Aspartate 4-semialdehyde + NADPH + H+ (R01775, EC 1.1.1.3). Catalysed by homoserine dehydrogenase: OU5_2374.
4) L-Homoserine => O-Phospho-L-homoserine. ATP + L-Homoserine <=> ADP + O-Phospho-L-homoserine (R01771, EC 2.7.1.39). Catalysed by phosphoserine / homoserine phosphotransferase: OU5_5380; homoserine kinase type II: OU5_3388.
5) O-Phospho-L-homoserine => L-Threonine. O-Phospho-L-homoserine + H2O <=> L-Threonine + Orthophosphate (R01466, EC 4.2.3.1). Catalysed by threonine synthase: OU5_2373.

Reaction sequence 9
1) D-Fructose 6-phosphate + D-Glyceraldehyde 3-phosphate <=> D-Erythrose 4-phosphate + D-Xylulose 5-phosphate (R01067, EC 2.2.1.1). Catalysed by transketolase: OU5_1387, OU5_1388, OU5_3911.
2) D-Erythrose 4-phosphate + D-Fructose 6-phosphate <=> Sedoheptulose 7-phosphate + D-Glyceraldehyde 3-phosphate. Sedoheptulose 7-phosphate + D-Glyceraldehyde 3-phosphate <=> D-Erythrose 4-phosphate + D-Fructose 6-phosphate (R08575, EC 2.2.1.2). Catalysed by transaldolase: OU5_5506.
3) Sedoheptulose 7-phosphate + D-Glyceraldehyde 3-phosphate <=> D-Ribose 5-phosphate + D-Xylulose 5-phosphate (R01641, EC 2.2.1.1). Catalysed by transketolase: OU5_1387, OU5_1388, OU5_3911.
4) D-Xylulose 5-phosphate <=> D-Ribulose 5-phosphate. D-Ribulose 5-phosphate <=> D-Xylulose 5-phosphate (R01529, EC 5.1.3.1). Catalysed by ribulose-phosphate 3-epimerase: OU5_4056.
5) D-Ribulose 5-phosphate <=> D-Ribose 5-phosphate. D-Ribose 5-phosphate <=> D-Ribulose 5-phosphate (R01056, EC 5.3.1.6). Catalysed by ribose 5-phosphate isomerase A: rpiA (OU5_3782).

Reaction sequence 10
1) 3-Phospho-D-glycerate <=> 3-Phosphonooxypyruvate. 3-Phospho-D-glycerate + NAD+ <=> 3-Phosphonooxypyruvate + NADH + H+ (R01513, EC 1.1.1.95). Catalysed by D-3-phosphoglycerate dehydrogenase / 2-oxoglutarate reductase: OU5_3777.
2) 3-Phosphonooxypyruvate <=> O-Phospho-L-serine. O-Phospho-L-serine + 2-Oxoglutarate <=> 3-Phosphonooxypyruvate + L-Glutamate (R04173, EC 2.6.1.52). Catalysed by phosphoserine aminotransferase: OU5_1719.
3) O-Phospho-L-serine => L-Serine. O-Phospho-L-serine + H2O <=> L-Serine + Orthophosphate (R00582, EC 3.1.3.3). Catalysed by phosphoserine phosphatase: OU5_2953; phosphoserine / homoserine phosphotransferase: OU5_5380.

Reaction sequence 11
1) Chorismate <=> Prephenate (R01715, EC 5.4.99.5). Catalysed by chorismate mutase: OU5_1008; chorismate mutase / prephenate dehydratase: pheA (OU5_1718).
2) Prephenate => Phenylpyruvate. Prephenate <=> Phenylpyruvate + H2O + CO2 (R01373, EC 4.2.1.51, 4.2.1.91). Catalysed by cyclohexadienyl dehydratase: OU5_5582; chorismate mutase / prephenate dehydratase: pheA.
3) Phenylpyruvate => L-Phenylalanine. L-Phenylalanine + 2-Oxoglutarate <=> Phenylpyruvate + L-Glutamate (R00694, EC 2.6.1.1, 2.6.1.57, 2.6.1.9). Catalysed by aspartate aminotransferase: OU5_5114; histidinol-phosphate aminotransferase: hisC2, hisC1; aromatic-amino-acid transaminase: OU5_5612.

Reaction sequence 12
1) Chorismate => Prephenate. Reaction R01715 (OU5_1008, pheA), as in step 1 of reaction sequence 11.
2) Prephenate => L-Arogenate. Oxaloacetate + L-Arogenate <=> L-Aspartate + Prephenate (R01731, EC 2.6.1.57). Catalysed by aromatic-amino-acid transaminase: OU5_5612.
3) L-Arogenate => L-Tyrosine. L-Arogenate + NAD+ <=> L-Tyrosine + CO2 + NADH + H+ (R00732, EC 1.3.1.43). Catalysed by cyclohexadieny/prephenate dehydrogenase / 3-phosphoshikimate 1-carboxyvinyltransferase: OU5_1716.

Reaction sequence 13
1) Oxaloacetate + Acetyl-CoA => Citrate. Citrate + CoA <=> Acetyl-CoA + H2O + Oxaloacetate (R00351, EC 2.3.3.1, 2.3.3.5). Catalysed by citrate synthase: gltA (OU5_5226); 2-methylcitrate synthase: OU5_5387.
2) Citrate => Isocitrate. Citrate <=> cis-Aconitate + H2O (R01325, EC 4.2.1.3). Catalysed by aconitate hydratase: OU5_5458; aconitate hydratase 2 / 2-methylisocitrate dehydratase: acnB (OU5_0723). Then: Isocitrate <=> cis-Aconitate + H2O (R01900, EC 4.2.1.3). Catalysed by aconitate hydratase: OU5_5458; aconitate hydratase 2 / 2-methylisocitrate dehydratase: acnB. Alternatively: Citrate <=> Isocitrate (R01324, EC 4.2.1.3). Catalysed by aconitate hydratase: OU5_5458; aconitate hydratase 2 / 2-methylisocitrate dehydratase: acnB.
3) Isocitrate => 2-Oxoglutarate. Isocitrate + NADP+ <=> Oxalosuccinate + NADPH + H+ (R01899, EC 1.1.1.42). Catalysed by isocitrate dehydrogenase: icd (OU5_1176), OU5_1177. Then: Oxalosuccinate <=> 2-Oxoglutarate + CO2 (R00268, EC 1.1.1.42). Catalysed by isocitrate dehydrogenase: icd, OU5_1177. Alternatively: Isocitrate + NADP+ <=> 2-Oxoglutarate + CO2 + NADPH + H+ (R00267, EC 1.1.1.42). Catalysed by isocitrate dehydrogenase: icd, OU5_1177.

Reaction sequence 14
1) L-Glutamate => L-Glutamyl 5-phosphate. ATP + L-Glutamate <=> ADP + L-Glutamyl 5-phosphate (R00239, EC 2.7.2.11). Catalysed by glutamate 5-kinase: OU5_4329.
2) L-Glutamyl 5-phosphate => L-Glutamate 5-semialdehyde. L-Glutamate 5-semialdehyde + Orthophosphate + NADP+ <=> L-Glutamyl 5-phosphate + NADPH + H+ (R03313, EC 1.2.1.41). Catalysed by glutamate-5-semialdehyde dehydrogenase: OU5_0810, proA (OU5_4206).
3) L-Glutamate 5-semialdehyde => (S)-1-Pyrroline-5-carboxylate. L-Glutamate 5-semialdehyde <=> (S)-1-Pyrroline-5-carboxylate + H2O (R03314). Non-enzymatic.
4) (S)-1-Pyrroline-5-carboxylate => L-Proline. L-Proline + NADP+ <=> (S)-1-Pyrroline-5-carboxylate + NADPH + H+ (R01251, EC 1.5.1.2). Catalysed by pyrroline-5-carboxylate reductase: OU5_3849, OU5_5960.

Reaction sequence 15
1) Carbamoyl phosphate + L-Ornithine => L-Citrulline. Carbamoyl phosphate + L-Ornithine <=> Orthophosphate + L-Citrulline (R01398, EC 2.1.3.3). Catalysed by ornithine carbamoyltransferase: OU5_4758, OU5_4897.
2) L-Citrulline + L-Aspartate => N-(L-Arginino)succinate. ATP + L-Citrulline + L-Aspartate <=> AMP + Diphosphate + N-(L-Arginino)succinate (R01954, EC 6.3.4.5). Catalysed by argininosuccinate synthase: argG (OU5_4770).
3) N-(L-Arginino)succinate => L-Arginine + Fumarate. N-(L-Arginino)succinate <=> Fumarate + L-Arginine (R01086, EC 4.3.2.1). Catalysed by argininosuccinate lyase: argH1 (OU5_0519), argH2 (OU5_3677).

Reaction sequence 16
1) L-Serine => O-Acetyl-L-serine. L-Serine + Acetyl-CoA <=> O-Acetyl-L-serine + CoA (R00586, EC 2.3.1.30). Catalysed by serine O-acetyltransferase: OU5_3238, OU5_4643.
2) O-Acetyl-L-serine + Hydrogen sulfide => L-Cysteine. O-Acetyl-L-serine + Hydrogen sulfide <=> L-Cysteine + Acetate (R00897, EC 2.5.1.47). Catalysed by cysteine synthase: cysK (OU5_1936), OU5_2179.

Reaction sequence 17
1) L-Serine + L-Homocysteine => L-Cystathionine. L-Serine + L-Homocysteine <=> L-Cystathionine + H2O (R01290, EC 4.2.1.22). Catalysed by cystathionine beta-synthase: OU5_5248.
2) L-Cystathionine => L-Cysteine. L-Cystathionine + H2O <=> L-Cysteine + Ammonia + 2-Oxobutanoate (R01001, EC 4.4.1.1). Catalysed by cystathionine gamma-lyase: OU5_5249.

Reaction sequence 18 (genes listed for only part of it)
1) L-Aspartate => 4-Phospho-L-aspartate. Reaction R00480 (OU5_5011), as in step 1 of reaction sequence 2.
2) 4-Phospho-L-aspartate => L-Aspartate 4-semialdehyde. Reaction R02291 (OU5_5628), as in step 2 of reaction sequence 2.
3) L-Aspartate 4-semialdehyde => L-Homoserine. Reaction R01773 (OU5_2374), as in step 3 of reaction sequence 8. Alternatively: Reaction R01775 (OU5_2374), as in step 3 of reaction sequence 8.
4) L-Homoserine => O-Succinyl-L-homoserine. Succinyl-CoA + L-Homoserine <=> CoA + O-Succinyl-L-homoserine (R01777, EC 2.3.1.46). Catalysed by homoserine O-acetyltransferase/O-succinyltransferase: OU5_3846.
5) O-Succinyl-L-homoserine => L-Cystathionine. Reaction R03260. No gene is listed for this step.
6) From the product of step 3: L-Homoserine => O-Phospho-L-homoserine. Reaction R01771 (OU5_5380, OU5_3388), as in step 4 of reaction sequence 8.
7) O-Phospho-L-homoserine => L-Cystathionine. Reaction R13363. No gene is listed for this step.
8) L-Cystathionine => L-Homocysteine. L-Cystathionine + H2O <=> L-Homocysteine + Ammonia + Pyruvate (R01286, EC 4.4.1.13). Catalysed by cysteine-S-conjugate beta-lyase: uvs11 (OU5_0368).
9) L-Homocysteine => L-Methionine. 5-Methyltetrahydrofolate + L-Homocysteine <=> Tetrahydrofolate + L-Methionine (R00946, EC 2.1.1.13). Catalysed by 5-methyltetrahydrofolate--homocysteine methyltransferase: OU5_0076. Alternatively: 5-Methyltetrahydropteroyltri-L-glutamate + L-Homocysteine <=> Tetrahydropteroyltri-L-glutamate + L-Methionine (R04405, EC 2.1.1.14). Catalysed by 5-methyltetrahydropteroyltriglutamate--homocysteine methyltransferase: OU5_4725.

Reaction sequence 19
1) Chorismate => Prephenate. Reaction R01715 (OU5_1008, pheA), as in step 1 of reaction sequence 11.
2) Prephenate => 3-(4-Hydroxyphenyl)pyruvate. Prephenate + NAD+ <=> 3-(4-Hydroxyphenyl)pyruvate + CO2 + NADH + H+ (R01728, EC 1.3.1.12). Catalysed by cyclohexadieny/prephenate dehydrogenase / 3-phosphoshikimate 1-carboxyvinyltransferase: OU5_1716.
3) 3-(4-Hydroxyphenyl)pyruvate => L-Tyrosine. L-Tyrosine + 2-Oxoglutarate <=> 3-(4-Hydroxyphenyl)pyruvate + L-Glutamate (R00734, EC 2.6.1.1, 2.6.1.57, 2.6.1.9). Catalysed by aspartate aminotransferase: OU5_5114; histidinol-phosphate aminotransferase: hisC2, hisC1; aromatic-amino-acid transaminase: OU5_5612.

Reaction sequence 20 (genes listed for only part of it)
1) Pyruvate => (R)-2-Methylmalate. Reaction R07399. No gene is listed for this step.
2) (R)-2-Methylmalate => 2-Methylmaleate. (R)-2-Methylmalate <=> 2-Methylmaleate + H2O (R03896, EC 4.2.1.35). Catalysed by 3-isopropylmalate/(R)-2-methylmalate dehydratase large subunit: leuC (OU5_1470), OU5_5624; 3-isopropylmalate/(R)-2-methylmalate dehydratase small subunit: leuD (OU5_1469), leuD (OU5_5625).
3) 2-Methylmaleate => D-erythro-3-Methylmalate. 2-Methylmaleate + H2O <=> D-erythro-3-Methylmalate (R03898, EC 4.2.1.35). Catalysed by 3-isopropylmalate/(R)-2-methylmalate dehydratase large subunit: leuC, OU5_5624; 3-isopropylmalate/(R)-2-methylmalate dehydratase small subunit: leuD.
4) D-erythro-3-Methylmalate => 2-Oxobutanoate. 2-Oxobutanoate + CO2 + NADH + H+ <=> D-erythro-3-Methylmalate + NAD+ (R00994, EC 1.1.1.85). Catalysed by 3-isopropylmalate dehydrogenase: leuB (OU5_5627).

Further reactions
  N-Acetyl-L-citrulline => L-Citrulline. N-Acetyl-L-citrulline + H2O <=> Acetate + L-Citrulline (R09107, EC 3.5.1.16). Catalysed by acetylornithine deacetylase: OU5_0844, argE.
  L-Threonine => 2-Oxobutanoate. L-Threonine <=> 2-Oxobutanoate + Ammonia (R00996, EC 4.3.1.19). Catalysed by threonine dehydratase: OU5_0294, OU5_3784, OU5_4499; L-serine/L-threonine ammonia-lyase: OU5_6030.
  L-Methionine => S-Adenosyl-L-methionine. Orthophosphate + Diphosphate + S-Adenosyl-L-methionine <=> ATP + L-Methionine + H2O (R00177, EC 2.5.1.6). Catalysed by S-adenosylmethionine synthetase: metK (OU5_3908).
  D-Fructose 1,6-bisphosphate <=> D-Glyceraldehyde 3-phosphate. D-Fructose 1,6-bisphosphate <=> Glycerone phosphate + D-Glyceraldehyde 3-phosphate (R01068, EC 4.1.2.13). Catalysed by fructose-bisphosphate aldolase, class II: OU5_3917.
  L-Arogenate => L-Phenylalanine. L-Arogenate <=> L-Phenylalanine + H2O + CO2 (R00691, EC 4.2.1.51, 4.2.1.91). Catalysed by cyclohexadienyl dehydratase: OU5_5582; chorismate mutase / prephenate dehydratase: pheA.
  D-Ribose 5-phosphate => 5-Phospho-alpha-D-ribose 1-diphosphate. ATP + D-Ribose 5-phosphate <=> AMP + 5-Phospho-alpha-D-ribose 1-diphosphate (R01049, EC 2.7.6.1). Catalysed by ribose-phosphate pyrophosphokinase: OU5_0236, prs (OU5_4440).
  L-Aspartate 4-semialdehyde => L-2,4-Diaminobutanoate. L-Glutamate + L-Aspartate 4-semialdehyde <=> 2-Oxoglutarate + L-2,4-Diaminobutanoate (R06977, EC 2.6.1.76). Catalysed by diaminobutyrate-2-oxoglutarate transaminase: OU5_1481.
  Pyruvate => Oxaloacetate. ATP + Pyruvate + HCO3- <=> ADP + Orthophosphate + Oxaloacetate (R00344, EC 6.4.1.1). Catalysed by pyruvate carboxylase subunit A: accC (OU5_3519); pyruvate carboxylase subunit B: OU5_3520.
  3-Methyl-2-oxobutanoic acid => alpha-Isopropylmalate. alpha-Isopropylmalate + CoA <=> Acetyl-CoA + 3-Methyl-2-oxobutanoic acid + H2O (R01213, EC 2.3.3.13). Catalysed by 2-isopropylmalate synthase: leuA (OU5_4663).
  alpha-Isopropylmalate => (2R,3S)-3-Isopropylmalate. (2R,3S)-3-Isopropylmalate <=> alpha-Isopropylmalate (R10170, EC 4.2.1.33). Catalysed by 3-isopropylmalate/(R)-2-methylmalate dehydratase large subunit: leuC, OU5_5624; 3-isopropylmalate/(R)-2-methylmalate dehydratase small subunit: leuD.
  (2R,3S)-3-Isopropylmalate => 4-Methyl-2-oxopentanoate. (2R,3S)-3-Isopropylmalate + NAD+ <=> 4-Methyl-2-oxopentanoate + CO2 + NADH + H+ (R10052, EC 1.1.1.85). Catalysed by 3-isopropylmalate dehydrogenase: leuB.
  L-Aspartate <=> Oxaloacetate. L-Aspartate + 2-Oxoglutarate <=> Oxaloacetate + L-Glutamate (R00355, EC 2.6.1.1). Catalysed by aspartate aminotransferase: OU5_5114.
  L-Aspartate => L-Asparagine. ATP + L-Aspartate + L-Glutamine + H2O <=> AMP + Diphosphate + L-Asparagine + L-Glutamate (R00578, EC 6.3.5.4). Catalysed by asparagine synthase (glutamine-hydrolysing): OU5_1743.
  L-Glutamate => L-Glutamine. ATP + L-Glutamate + Ammonia <=> ADP + Orthophosphate + L-Glutamine (R00253, EC 6.3.1.2). Catalysed by glutamine synthetase: OU5_0400, OU5_0498, OU5_1115, OU5_1963, OU5_3120, OU5_3759, OU5_3760, OU5_5035, OU5_5870, OU5_5943.
  L-Glutamine => L-Glutamate. 2 L-Glutamate + NADP+ <=> L-Glutamine + 2-Oxoglutarate + NADPH + H+ (R00114, EC 1.4.1.13). Catalysed by glutamate synthase (NADPH) large chain: OU5_3048; glutamate synthase (NADPH) small chain: OU5_3047.
  L-Threonine <=> Glycine. L-Threonine <=> Glycine + Acetaldehyde (R00751, EC 4.1.2.48). Catalysed by threonine aldolase: OU5_3967, OU5_5009.
  Glycine <=> L-Serine. 5,10-Methylenetetrahydrofolate + Glycine + H2O <=> Tetrahydrofolate + L-Serine (R00945, EC 2.1.2.1). Catalysed by glycine hydroxymethyltransferase: glyA3 (OU5_3969), glyA1 (OU5_4308).
  L-Serine => Pyruvate. L-Serine <=> Pyruvate + Ammonia (R00220, EC 4.3.1.17, 4.3.1.19). Catalysed by L-serine dehydratase: OU5_2481, OU5_3939, OU5_4891; threonine dehydratase: OU5_0294, OU5_3784, OU5_4499; L-serine/L-threonine ammonia-lyase: OU5_6030.
  2-Oxoglutarate <=> L-Glutamate. L-Alanine + 2-Oxoglutarate <=> Pyruvate + L-Glutamate (R00258, EC 2.6.1.2). Catalysed by alanine-synthesizing transaminase: OU5_1535.
  (S)-1-Pyrroline-5-carboxylate => L-Proline. L-Proline + NAD+ <=> (S)-1-Pyrroline-5-carboxylate + NADH + H+ (R01248, EC 1.5.1.2). Catalysed by pyrroline-5-carboxylate reductase: OU5_3849, OU5_5960.
  O-Phospho-L-serine => L-Cysteine. O-Phospho-L-serine + Hydrogen sulfide <=> L-Cysteine + Orthophosphate (R07274, EC 2.5.1.47). Catalysed by cysteine synthase: cysK, OU5_2179.
  L-Phenylalanine => L-Tyrosine. Tetrahydrobiopterin + L-Phenylalanine + Oxygen <=> Dihydrobiopterin + L-Tyrosine + H2O (R01795, EC 1.14.16.1). Catalysed by phenylalanine-4-hydroxylase: OU5_5116.
  O-Acetyl-L-serine => S-Sulfo-L-cysteine. O-Acetyl-L-serine + Thiosulfate <=> S-Sulfo-L-cysteine + Acetate (R03132, EC 2.5.1.144). Catalysed by S-sulfo-L-cysteine synthase (O-acetyl-L-serine-dependent): OU5_5075.
  L-Histidinol => L-Histidine. L-Histidinol + 2 NAD+ + H2O <=> L-Histidine + 2 NADH + 2 H+ (R01158, EC 1.1.1.23). Catalysed by histidinol dehydrogenase: hisD.
  L-Leucine <=> 4-Methyl-2-oxopentanoate. L-Leucine + 2-Oxoglutarate <=> 4-Methyl-2-oxopentanoate + L-Glutamate (R01090, EC 2.6.1.42). Catalysed by branched-chain amino acid aminotransferase: OU5_6087.

The pathway described above: Biosynthesis of amino acids - Pseudomonas mandelii
KEGG pathway pman01230
Class: Pathway map

Modules complete in this genome
  Valine/isoleucine biosynthesis, pyruvate => valine / 2-oxobutanoate => isoleucine (M00019)
  Serine biosynthesis, glycerate-3P => serine (M00020)
  Cysteine biosynthesis, serine => cysteine (M00021)
  Shikimate pathway, phosphoenolpyruvate + erythrose-4P => chorismate (M00022)
  Tryptophan biosynthesis, chorismate => tryptophan (M00023)
  Phenylalanine biosynthesis, chorismate => phenylpyruvate => phenylalanine (M00024)
  Histidine biosynthesis, PRPP => histidine (M00026)
  Ornithine biosynthesis, glutamate => ornithine (M00028)
  Tyrosine biosynthesis, chorismate => arogenate => tyrosine (M00040)
  Cysteine biosynthesis, homocysteine + serine => cysteine (M00338)
  Citrate cycle, first carbon oxidation, oxaloacetate => 2-oxoglutarate (M00010)
  Glycolysis, core module involving three-carbon compounds (M00002)
  PRPP biosynthesis, ribose-5P => PRPP (M00005)
  Pentose phosphate pathway, non-oxidative phase, fructose-6P => ribose-5P (M00007)
  Proline biosynthesis, glutamate => proline (M00015)
  Lysine biosynthesis, succinyl-DAP pathway, aspartate => lysine (M00016)
  Threonine biosynthesis, aspartate => homoserine => threonine (M00018)
  Isoleucine biosynthesis, threonine => 2-oxobutanoate => isoleucine (M00570)
  Leucine biosynthesis, 2-oxoisovalerate => 2-oxoisocaproate (M00432)
  Arginine biosynthesis, ornithine => arginine (M00844)
